Phosphatidylcholine Biosynthesis PC(14:1(9Z)/22:5(4Z,7Z,10Z,13Z,16Z)) (SMP0070032, PW071048)

Organism: Mus musculus
Category: Metabolite Pathway / Metabolic
Propagated by homology from PW015140

Steps
1. PS(14:1(9Z)/22:5(4Z,7Z,10Z,13Z,16Z)) => Carbon dioxide + PE(14:1(9Z)/22:5(4Z,7Z,10Z,13Z,16Z)); enzyme: Phosphatidylserine decarboxylase proenzyme, mitochondrial (Pisd)
2. Transport: PE(14:1(9Z)/22:5(4Z,7Z,10Z,13Z,16Z)) [Mitochondrial Inner Membrane] => PE(14:1(9Z)/22:5(4Z,7Z,10Z,13Z,16Z)) [Mitochondrial membrane]
3. Transport: PE(14:1(9Z)/22:5(4Z,7Z,10Z,13Z,16Z)) [Endoplasmic Reticulum Membrane] => PE(14:1(9Z)/22:5(4Z,7Z,10Z,13Z,16Z)) [Mitochondrial membrane]
4. PE(14:1(9Z)/22:5(4Z,7Z,10Z,13Z,16Z)) + S-Adenosylmethionine => S-Adenosylhomocysteine + PE-NMe(14:1(9Z)/22:5(4Z,7Z,10Z,13Z,16Z)); enzyme: Phosphatidylethanolamine N-methyltransferase (Pemt)
5. PE-NMe(14:1(9Z)/22:5(4Z,7Z,10Z,13Z,16Z)) + S-Adenosylmethionine => S-Adenosylhomocysteine + PE-NMe2(14:1(9Z)/22:5(4Z,7Z,10Z,13Z,16Z)); enzyme: Phosphatidylethanolamine N-methyltransferase (Pemt); EC 2.1.1.71
6. S-Adenosylmethionine + PE-NMe2(14:1(9Z)/22:5(4Z,7Z,10Z,13Z,16Z)) => S-Adenosylhomocysteine + PC(14:1(9Z)/22:5(4Z,7Z,10Z,13Z,16Z)); enzyme: Phosphatidylethanolamine N-methyltransferase (Pemt); EC 2.1.1.71
7. Transport: PC(14:1(9Z)/22:5(4Z,7Z,10Z,13Z,16Z)) [Endoplasmic Reticulum Membrane] => PC(14:1(9Z)/22:5(4Z,7Z,10Z,13Z,16Z)) [Mitochondrial membrane]
8. Ethanolamine + Adenosine triphosphate => Adenosine diphosphate + Hydrogen Ion + O-Phosphoethanolamine; enzyme: Choline kinase alpha (Chka); EC 2.7.1.82
9. Cytidine triphosphate + O-Phosphoethanolamine => CDP-Ethanolamine + Pyrophosphate; enzyme: Ethanolamine-phosphate cytidylyltransferase (Pcyt2); EC 2.7.7.14
10. DG(14:1(9Z)/22:5(4Z,7Z,10Z,13Z,16Z)/0:0) + CDP-Ethanolamine => Cytidine monophosphate + PE(14:1(9Z)/22:5(4Z,7Z,10Z,13Z,16Z)); enzyme: Choline/ethanolaminephosphotransferase 1 (Cept1)
11. Choline + Adenosine triphosphate => Adenosine diphosphate + Phosphorylcholine; enzyme: Choline kinase alpha (Chka)
12. Cytidine triphosphate + Phosphorylcholine => CDP-Choline + Pyrophosphate; enzyme: Choline-phosphate cytidylyltransferase A (Pcyt1a); EC 2.7.7.15
13. DG(14:1(9Z)/22:5(4Z,7Z,10Z,13Z,16Z)/0:0) + CDP-Choline => Cytidine monophosphate + PC(14:1(9Z)/22:5(4Z,7Z,10Z,13Z,16Z)) + Hydrogen Ion; enzyme: Choline/ethanolaminephosphotransferase 1 (Cept1)

Proteins
Choline-phosphate cytidylyltransferase A (Pcyt1a, P49586); Ethanolamine-phosphate cytidylyltransferase (Pcyt2, Q922E4); Choline kinase alpha (Chka, O54804); Choline/ethanolaminephosphotransferase 1 (Cept1, Q8BGS7); Phosphatidylethanolamine N-methyltransferase (Pemt, Q61907); Phosphatidylserine decarboxylase proenzyme, mitochondrial (Pisd, Q8BSF4)

Metabolites
Adenosine diphosphate; Adenosine triphosphate; CDP-Choline; CDP-Ethanolamine; Carbon dioxide; Choline; Cytidine monophosphate; Cytidine triphosphate; DG(14:1(9Z)/22:5(4Z,7Z,10Z,13Z,16Z)/0:0); Ethanolamine; Hydrogen Ion; O-Phosphoethanolamine; PC(14:1(9Z)/22:5(4Z,7Z,10Z,13Z,16Z)); PE(14:1(9Z)/22:5(4Z,7Z,10Z,13Z,16Z)); PE-NMe(14:1(9Z)/22:5(4Z,7Z,10Z,13Z,16Z)); PE-NMe2(14:1(9Z)/22:5(4Z,7Z,10Z,13Z,16Z)); PS(14:1(9Z)/22:5(4Z,7Z,10Z,13Z,16Z)); Phosphorylcholine; Pyrophosphate; S-Adenosylhomocysteine; S-Adenosylmethionine

Description
Phosphatidylcholines (PC) are a class of phospholipids that incorporate a phosphocholine headgroup into a diacylglycerol backbone. They are the most abundant phospholipid in eukaryotic cell membranes and has both structural and signalling roles. In eukaryotes, there exist two phosphatidylcholine biosynthesis pathways: the Kennedy pathway and the methylation pathway. The Kennedy pathway begins with the direct phosphorylation of free choline into phosphocholine followed by conversion into CDP-choline and subsequently phosphatidylcholine. It is the major synthesis route in animals. The methylation pathway involves the 3 successive methylations of phosphatidylethanolamine to form phosphatidylcholine. The first reaction of the Kennedy pathway involves the cytosol-localized enzyme choline/ethanolamine kinase catalyzing the conversion of choline into phosphocholine. Second, choline-phosphate cytidylyltransferase, localized to the endoplasmic reticulum membrane, catalyzes the conversion of phosphocholine to CDP-choline. Last, choline/ethanolaminephosphotransferase catalyzes phosphatidylcholine biosynthesis from CDP-choline. It requires either magnesium or manganese ions as cofactors. A parallel Kennedy pathway forms phosphatidylethanolamine from ethanolamine - the only difference being a different enzyme, ethanolamine-phosphate cytidylyltransferase, catalyzing the second step. Phosphatidylethanolamine is also synthesized from phosphatidylserine in the mitochondrial membrane by phosphatidylserine decarboxylase. Phosphatidylethanolamine funnels into the methylation pathway in which phosphatidylethanolamine N-methyltransferase (PEMT) then catalyzes three sequential N-methylation steps to convert phosphatidylethanolamine to phosphatidylcholine. PEMT uses S-adenosyl-L-methionine as a methyl donor.

References
PMID 15489334, PMID 21183079, PMID 19468303, PMID 15161093, PMID 12693553